Tetrahydrobiopterin metabolism in Escherichia coli IHE3034
Subsystem of AGORA2 Escherichia coli IHE3034, a genome-scale metabolic model of Escherichia coli IHE3034, version 2.01. It holds 3 reactions and 2 genes.

1. 6, 7-Dihydropteridine Reductase, EC 1.5.1.34
   6,7-dihydrobiopterin + H+ + NADH -> NAD+ + 5,6,7,8-tetrahydrobiopterin  (cytosol)
   Genes: ECOK1_RS03050
   MetaNetX MNXR97436

2. GTP Cyclohydrolase I, EC 3.5.4.16
   GTP + H2O -> 7,8-dihydroneopterin 3-triphosphate(4-) + Formate + H+  (cytosol)
   Genes: 714962.3.2431_1.peg
   Rhea 17476; KEGG R00424; MetaNetX MNXR100453

3. NADPH:6, 7-Dihydropteridine Oxidoreductase Ec:1.5.1.34
   6,7-dihydrobiopterin + H+ + NADPH -> NADP+ + 5,6,7,8-tetrahydrobiopterin  (cytosol)
   Genes: ECOK1_RS03050
   MetaNetX MNXR105334